NT5026 (franciscozorrilla/melanie_screen_GEMs): Reactions with no subsystem
Organism: an organism or community that the file does not name
23 reactions and 25 genes.

1. Alcohol dehydrogenase (propanol), EC 1.1.1.202
   NAD+ + 1-Propanol <-> H+ + NADH + Propanal  (cytosol)
   Genes: NZ_CP022464_2_1999

2. Alcohol dehydrogenase (butanol) NADP depnedent, EC 1.1.1, 1.1.1.-, 1.1.1.1
   NADP+ + Butanol -> Butanal + H+ + NADPH  (cytosol)
   Genes: NZ_CP022464_2_4296

3. Cystathionine b synthase
   L-Homocysteine + L-Serine -> H2O + L Cystathionine  (cytosol)

4. Cystathionine g lyase
   H2O + L Cystathionine -> 2-Oxobutanoate + L-Cysteine + Ammonium  (cytosol)
   Genes: NZ_CP022464_2_108

5. Cysteine lyase (nadph)
   L-Cysteine + H+ + NADPH -> L-Alanine + Hydrogen sulfide + NADP+  (cytosol)
   Genes: NZ_CP022464_2_41

6. Biomass reaction
   0.000215957 10-Formyltetrahydrofolate + 0.497466 L-Alanine + 0.000215957 S-Adenosyl-L-methionine + 0.286451 L-Arginine + 0.233442 L-Asparagine + 0.233442 L-Aspartate + 52.4155 ATP + 0.00504062 Calcium + 0.00504062 Chloride + 0.000557809 CoA + 9.68419e-05 Co2+ + 0.129292 CTP + 0.000686609 Cu2+ + 0.0886878 L-Cysteine + 0.0253397 DATP + 0.0261638 DCTP + 0.0261638 DGTP + 0.0253397 DTTP + 0.000215957 FAD + 0.00650293 Fe2+ + 0.00756142 Fe3+ + 0.254849 L-Glutamine + 0.254849 L-Glutamate + 0.59329 Glycine + 0.208303 GTP + 47.0666 H2O + 0.0917461 L-Histidine + 0.281354 L-Isoleucine + 0.189029 Potassium + 0.436303 L-Leucine + 0.332324 L-Lysine + 0.148832 L-Methionine + 0.00840103 Magnesium + 0.000215957 5,10-Methylenetetrahydrofolate + 0.000669178 Mn2+ + 9.68419e-05 Menaquinol 8 + 0.00177318 NAD+ + 0.000432883 NADP+ + 0.179414 L-Phenylalanine + 0.214074 L-Proline + 0.000215957 Pyridoxal 5'-phosphate + 0.000215957 Riboflavin + 0.208977 L-Serine + 0.004201 Sulfate + 0.000215957 5,6,7,8-Tetrahydrofolate + 0.000215957 Thiamine diphosphate + 0.245675 L-Threonine + 0.0550478 L-Tryptophan + 0.133541 L-Tyrosine + 0.0968419 Undecaprenyl-diphospho-N-acetylmuramoyl-(N-acetylglucosamine)-L-ala-D-glu-meso-2,6-diaminopimeloyl-D-ala-D-ala + 0.139553 UTP + 0.409798 L-Valine + 0.000330231 Zinc -> 52.2462 ADP + 52.2462 H+ + 52.242 Phosphate + 0.749462 Diphosphate  (cytosol)

7. SCYSSL
   2 Reduced glutathione + S-Sulfo-L-cysteine <-> L-Cysteine + Oxidized glutathione + H+ + Sulfite  (cytosol)

8. Sulfite reductase (ferredoxin dependent)
   8 H+ + Sulfite + 3 Ferredoxin (reduced form 4:2) -> 3 H2O + Hydrogen sulfide + 3 Ferredoxin (oxidized form 4:2)  (cytosol)
   Genes: NZ_CP022464_2_2379 and NZ_CP022464_2_2380

9. Carbon monoxide dehydrogenase / acetyl-CoA synthase 2
   H2O + Carbon monoxide + Ferredoxin (oxidized form 4:2) -> CO2 + 2 H+ + Ferredoxin (reduced form 4:2)  (cytosol)
   Genes: NZ_CP022464_2_762 and NZ_CP022464_2_763 and NZ_CP022464_2_764

10. Ferredoxin : nadp reductase
   H+ + NADH + 2 NADP+ + Ferredoxin (reduced form 4:2) -> NAD+ + 2 NADPH + Ferredoxin (oxidized form 4:2)  (cytosol)
   Genes: NZ_CP022464_2_1626

11. Oxygen Independent coproporphyrinogen-III oxidase
   2 S-Adenosyl-L-methionine + Coproporphyrinogen III + 2 NADPH + 2 Ferredoxin (oxidized form 4:2) -> 2 CO2 + 2 5'-Deoxyadenosine + 2 H+ + 2 L-Methionine + 2 NADP+ + Protoporphyrinogen IX + 2 Ferredoxin (reduced form 4:2)  (cytosol)
   Genes: NZ_CP022464_2_2048

12. Nitrogenase
   16 ATP + 16 H2O + 4 Ferredoxin (reduced form 4:2) + Nitrogen -> 16 ADP + 6 H+ + H2 + 2 Ammonium + 16 Phosphate + 4 Ferredoxin (oxidized form 4:2)  (cytosol)
   Genes: NZ_CP022464_2_1843 or NZ_CP022464_2_348

13. Pyruvate synthase
   CoA + Pyruvate + Ferredoxin (oxidized form 4:2) <-> Acetyl-CoA + CO2 + H+ + Ferredoxin (reduced form 4:2)  (cytosol)
   Genes: NZ_CP022464_2_3381 or (NZ_CP022464_2_3696 and NZ_CP022464_2_3698)

14. 3 hydroxyacyl CoA dehydratase  3 hydroxydodecanoyl CoA
   (S)-3-Hydroxydodecanoyl-CoA <-> H2O + Trans Dodec 2 enoyl CoA  (cytosol)
   Genes: NZ_CP022464_2_4485

15. Flavodoxin reductase (NADPH), EC 1.19.1.1, 1.19.1.
   H+ + NADPH + Flavodoxin (oxidized) - obsolete -> NADP+ + Flavodoxin (reduced) - obsolete  (cytosol)

16. 3 hydroxyacyl CoA dehydrogenase  acetoacetyl CoA
   Acetoacetyl-CoA + H+ + NADH <-> NAD+ + S 3 Hydroxybutyryl CoA  (cytosol)
   Genes: NZ_CP022464_2_81

17. 3 hydroxyacyl CoA dehydratase  3 hydroxybutanoyl CoA
   S 3 Hydroxybutyryl CoA <-> Crotonoyl-CoA + H2O  (cytosol)
   Genes: NZ_CP022464_2_4485

18. Acetohydroxy acid isomeroreductase, EC 1.1.1.86
   (S)-2-Acetolactate + H+ + NADPH -> (R)-2,3-Dihydroxy-3-methylbutanoate + NADP+  (cytosol)
   Genes: NZ_CP022464_2_2111

19. NADH oxidase, EC 1.6.3.3
   H+ + NADH + O2 -> Hydrogen peroxide + NAD+  (cytosol)
   Genes: NZ_CP022464_2_2055 and NZ_CP022464_2_2056

20. OP4ENH3, EC 4.2.1.80
   H2O + 2-Oxopent-4-enoate -> 4-Hydroxy-2-oxopentanoate  (cytosol)

21. Phosphoglycerate mutase, EC 5.4.2.12
   3-Phospho-D-glycerate <-> D-Glycerate 2-phosphate  (cytosol)
   Genes: NZ_CP022464_2_1616 or NZ_CP022464_2_2022 or NZ_CP022464_2_2476

22. Cysteine transaminase irreversible, EC 2.6.1.3
   L-Glutamate + Mercaptopyruvate -> 2-Oxoglutarate + L-Cysteine  (cytosol)

23. LL-diaminopimelate aminotransferase, EC 2.6.1.83
   LL-2,6-Diaminoheptanedioate + 2-Oxoglutarate -> L-Glutamate + H+ + H2O + 2,3,4,5-Tetrahydrodipicolinate  (cytosol)
   Genes: NZ_CP022464_2_1317